Fatty Acid Metabolism in Pseudomonas putida KT2440
Subsystem of m9-EX_glc_e:7.44-controlContext_Model (extrevaro/e-merlin), a genome-scale metabolic model of Pseudomonas putida KT2440. It holds 139 reactions and 13 genes.
The model file names no subsystems; reactions are grouped by the subsystem or pathway that their identifiers have in BiGG, VMH, KEGG or MetaCyc, so a group may be only a fragment of its pathway.

1. 3 hydroxyacyl CoA dehydratase  3 hydroxy  11Z  octadecenyl CoA
   3 hydroxy 11Z octadecenyl CoA ⇌ H2O + Trans cis octadeca 2 11 dienoyl CoA  (cytosol)
   Genes: PP_2136 or PP_2217

2. Acyl CoA dehydrogenase  vaccenyl CoA
   FAD + Vaccenyl coenzyme A ⇌ FADH2 + Trans cis octadeca 2 11 dienoyl CoA  (cytosol)
   Genes: PP_1893

3. 3 hydroxyacyl CoA dehydratase  3 hydroxy  9Z  hexadecenyl CoA
   S 3 hydroxy 9Z hexadecenyl CoA ⇌ H2O + (E)-hexadec-2-enoyl-CoA  (cytosol)
   Genes: PP_2136 or PP_2217

4. Acyl CoA dehydrogenase  cis hexadec 9 enoyl CoA
   FAD + Hexadecenoyl-CoA (n-C16:1CoA) ⇌ FADH2 + (E)-hexadec-2-enoyl-CoA  (cytosol)
   Genes: PP_1893

5. 3 hydroxyacyl CoA dehydratase  3 hydroxy  7Z  tetradecenyl CoA
   S 3 hydroxy 7Z tetradecenyl CoA ⇌ H2O + Trans cis tetradeca 2 7 dienoyl CoA  (cytosol)
   Genes: PP_2136 or PP_2217

6. Acyl CoA dehydrogenase  cis tetradec 7 enoyl CoA
   FAD + Tetradecenoyl-CoA (n-C14:1CoA) ⇌ FADH2 + Trans cis tetradeca 2 7 dienoyl CoA  (cytosol)
   Genes: PP_1893

7. 3 hydroxyacyl CoA dehydratase  3 hydroxy  5Z  dodedecenyl CoA
   S 3 hydroxy 5Z dodedecenyl CoA ⇌ Trans cis dodedeca 2 5 dienoyl CoA + H2O  (cytosol)
   Genes: PP_2136 or PP_2217

8. Acyl CoA dehydrogenase  cis dodedec 5 enoyl CoA  C121d5
   Cis dodedec 5 enoyl CoA + FAD ⇌ Trans cis dodedeca 2 5 dienoyl CoA + FADH2  (cytosol)
   Genes: PP_1893

9. 3 hydroxyacyl CoA dehydratase  3 hydroxy  9Z  octadecenyl CoA
   S 3 hydroxy 9Z octadecenyl CoA ⇌ H2O + Trans cis octadeca 2 9 dienoyl CoA  (cytosol)
   Genes: PP_2136 or PP_2217

10. Acyl CoA dehydrogenase  acyl CoA dehydrogenase  oleicyl CoA   C181d9
   FAD + Octadecenoyl-CoA (n-C18:1CoA) ⇌ FADH2 + Trans cis octadeca 2 9 dienoyl CoA  (cytosol)
   Genes: PP_1893

11. 3 hydroxyacyl CoA dehydratase  3 hydroxy  7Z  hexadecenyl CoA
   S 3 hydroxy 7Z hexadecenyl CoA ⇌ H2O + Trans cis hexadeca 2 7 dienoyl CoA  (cytosol)
   Genes: PP_2136 or PP_2217

12. Acyl CoA dehydrogenase  cis hexadec 7 enoyl CoA
   FAD + Cis hexadec 7 enoyl CoA ⇌ FADH2 + Trans cis hexadeca 2 7 dienoyl CoA  (cytosol)
   Genes: PP_1893

13. 3 hydroxyacyl CoA dehydratase  3 hydroxy  5Z  tetradecenyl CoA
   3-hydroxy-(5Z)-dodecenoyl-CoA ⇌ H2O + Trans cis tetradeca 2 5 dienoyl CoA  (cytosol)
   Genes: PP_2136 or PP_2217

14. Acyl CoA dehydrogenase  cis tetradec 5 enoyl CoA
   FAD + Cis tetradec 5 enoyl CoATetradecenoyl CoA n C141d5CoA ⇌ FADH2 + Trans cis tetradeca 2 5 dienoyl CoA  (cytosol)
   Genes: PP_1893

15. 3 hydroxyacyl CoA dehydratase  3 hydroxy  6Z  octadecenyl CoA
   S 3 hydroxy 6Z octadecenyl CoA ⇌ H2O + Trans cis octadeca 2 6 dienoyl CoA  (cytosol)
   Genes: PP_2136 or PP_2217

16. Acyl CoA dehydrogenase  petroselenyl CoA
   FAD + Petroselenic coenzyme A ⇌ FADH2 + Trans cis octadeca 2 6 dienoyl CoA  (cytosol)
   Genes: PP_1893

17. 3 hydroxyacyl CoA dehydratase  3 hydroxy  4Z  hexadecenyl CoA
   S 3 hydroxy 4Z hexadecenyl CoA ⇌ H2O + Trans cis hexadeca 2 4 dienoyl CoA  (cytosol)
   Genes: PP_2136 or PP_2217

18. Acyl CoA dehydrogenase  cis hexadec 4 enoyl CoA
   FAD + Cis hexadec 4 enoyl CoA ⇌ FADH2 + Trans cis hexadeca 2 4 dienoyl CoA  (cytosol)
   Genes: PP_1893

19. 3 hydroxyacyl CoA dehydratase  3 hydroxy  9Z 12Z  octadec dienyl CoA
   S 3 hydroxy 9Z 12Z octadecedienyl CoA ⇌ Trans cis cis octadeca 2 9 12 trienoyl CoA + H2O  (cytosol)
   Genes: PP_2136 or PP_2217

20. Acyl CoA dehydrogenase  linoleic coenzyme A
   FAD + Linoleic coenzyme A ⇌ FADH2 + Trans cis cis octadeca 2 9 12 trienoyl CoA  (cytosol)
   Genes: PP_1893

21. 3 hydroxyacyl CoA dehydratase  3 hydroxy  7Z 10Z  hexadec dienyl CoA
   3-hydroxy-(7Z,10Z)-hexadecadienoyl-CoA ⇌ H2O + Trans cis cis hexadeca 2 7 10 trienoyl CoA  (cytosol)
   Genes: PP_2136 or PP_2217

22. Acyl CoA dehydrogenase  cis cis hexadec 7 10 dienoyl CoA
   FAD + Cis cis hexadec 7 10 dienoyl CoA ⇌ FADH2 + Trans cis cis hexadeca 2 7 10 trienoyl CoA  (cytosol)
   Genes: PP_1893

23. 3 hydroxyacyl CoA dehydratase  3 hydroxy  5Z 8Z  tetradec dienyl CoA
   S 3 hydroxy 5Z 8Z tetradecedienyl CoA ⇌ H2O + Trans cis cis tetradec 2 5 8 trienoyl CoA  (cytosol)
   Genes: PP_2136 or PP_2217

24. Acyl CoA dehydrogenase  cis cis tetradec 5 8 dienoyl CoA
   FAD + Cis cis tetradec 5 8 dienoyl CoA ⇌ FADH2 + Trans cis cis tetradec 2 5 8 trienoyl CoA  (cytosol)
   Genes: PP_1893

25. 3 hydroxyacyl CoA dehydratase  3 hydroxy  6Z  dodedecenyl CoA
   S 3 hydroxy 6Z dodedecenyl CoA ⇌ Trans cis dodedec 2 6 dienoyl CoA + H2O  (cytosol)
   Genes: PP_2136 or PP_2217

26. 3 hydroxyacyl CoA dehydratase  3 hydroxy  4Z  decenyl CoA
   3 Hydroxy 4Z decenoyl CoA ⇌ 2 trans 4 cis decadienoyl CoA + H2O  (cytosol)
   Genes: PP_2136 or PP_2217

27. 2 4 dienoyl CoA reductase
   2 trans 4 cis decadienoyl CoA + H+ + NADPH → Trans-Dec-2-enoyl-CoA + NADP+  (cytosol)
   Genes: PP_2008

28. Acyl CoA dehydrogenase  4 cis decenoyl CoA
   4 cis decenoyl CoA + FAD ⇌ 2 trans 4 cis decadienoyl CoA + FADH2  (cytosol)
   Genes: PP_1893

29. Butyrate Coenzyme A Ligase
   ATP C10H12N5O13P3 + CoA + Decanoate (n-C10:0) → AMP C10H12N5O7P + Decanoyl-CoA (n-C10:0CoA) + Diphosphate  (cytosol)
   Genes: PP_4549 or PP_4550

30. Long-Chain-Fatty-Acid Coenzyme A Ligase
   ATP C10H12N5O13P3 + CoA + Dodecanoate (n-C12:0) → AMP C10H12N5O7P + Dodecanoyl-CoA (n-C12:0CoA) + Diphosphate  (cytosol)
   Genes: PP_4549 or PP_4550

31. Fatty acid  CoA ligase  tetradecenoate, EC 6.2.1.3
   ATP C10H12N5O13P3 + CoA + Tetradecenoate (n-C14:1) → AMP C10H12N5O7P + Diphosphate + Tetradecenoyl-CoA (n-C14:1CoA)  (cytosol)
   Genes: PP_4549 or PP_4550

32. Fatty acid CoA ligase  octadecenoate transport via vectoral Co A coupling
   ATP C10H12N5O13P3 [cytosol] + CoA [cytosol] + H+ [periplasm] + Vaccenic acid [periplasm] → AMP C10H12N5O7P [cytosol] + H+ [cytosol] + Diphosphate [cytosol] + Vaccenyl coenzyme A [cytosol]
   Genes: PP_2213 or PP_4549 or PP_4550

33. Palmitoyl Coenzyme A Hydrolase
   H2O + Vaccenyl coenzyme A → CoA + H+ + Vaccenic acid  (cytosol)
   Genes: PP_4762

34. Fatty acid CoA ligase  petroselenic acid transport via vectoral Co A coupling
   ATP C10H12N5O13P3 [cytosol] + CoA [cytosol] + H+ [periplasm] + Petroselaidic acid [periplasm] → AMP C10H12N5O7P [cytosol] + H+ [cytosol] + Diphosphate [cytosol] + Petroselenic coenzyme A [cytosol]
   Genes: PP_2213 or PP_4549 or PP_4550

35. Fatty acid CoA ligase  linoleic acid transport via vectoral Co A coupling
   ATP C10H12N5O13P3 [cytosol] + CoA [cytosol] + H+ [periplasm] + Linoleic acid (all cis C18:2) n-6 [periplasm] → AMP C10H12N5O7P [cytosol] + H+ [cytosol] + Linoleic coenzyme A [cytosol] + Diphosphate [cytosol]
   Genes: PP_2213 or PP_4549 or PP_4550

36. Linoleoyl-CoA hydrolase (18:2(9Z,12Z)), EC 3.1.2, 3.1.2.2
   H2O + Linoleic coenzyme A → CoA + H+ + Linoleic acid (all cis C18:2) n-6  (cytosol)
   Genes: PP_4762

37. Fatty acid  CoA ligase  hexanoate
   ATP C10H12N5O13P3 + CoA + Hexanoate (n-C6:0) → AMP C10H12N5O7P + Hexanoyl-CoA (n-C6:0CoA) + Diphosphate  (cytosol)
   Genes: PP_4549 or PP_4550

38. Fatty acid  CoA ligase  heptanoate transport via vectoral Co A coupling
   ATP C10H12N5O13P3 [cytosol] + CoA [cytosol] + H+ [periplasm] + Heptanoate [periplasm] → AMP C10H12N5O7P [cytosol] + H+ [cytosol] + Heptanoyl-COA [cytosol] + Diphosphate [cytosol]
   Genes: PP_2213 or PP_4549 or PP_4550

39. Fatty acid CoA thioesterase  heptanoate
   H2O + Heptanoyl-COA → CoA + H+ + Heptanoate  (cytosol)
   Genes: PP_4762

40. Acyl-CoA synthetase (7:0)
   ATP C10H12N5O13P3 + CoA + Heptanoate → AMP C10H12N5O7P + Heptanoyl-COA + Diphosphate  (cytosol)
   Genes: PP_4549 or PP_4550

41. Acyl CoA dehydrogenase  heptanoyl CoA
   FAD + Heptanoyl-COA ⇌ FADH2 + Hep 2 enoyl CoA  (cytosol)
   Genes: PP_1893

42. 3 hydroxyacyl CoA dehydratase  3 hydroxyheptanoyl CoA
   H2O + Hep 2 enoyl CoA ⇌ 3 Hydroxyheptanoyl CoA  (cytosol)
   Genes: PP_2136 or PP_2217

43. 3 hydroxyacyl CoA dehydrogenase   3 oxoheptaryl CoA
   3 Hydroxyheptanoyl CoA + NAD+ → 3 oxoheptanoyl CoA + H+ + NADH  (cytosol)
   Genes: PP_2136 or PP_2214

44. Acetyl CoA C acyltransferase  3 oxoheptaryl CoA
   3 oxoheptanoyl CoA + CoA → Acetyl-CoA + Pentanoyl-CoA  (cytosol)
   Genes: PP_2137 or PP_2215

45. Fatty acid CoA thioesterase  pentanoate
   H2O + Pentanoyl-CoA → CoA + H+ + Pentanoate  (cytosol)
   Genes: PP_4762

46. Fatty acid  CoA ligase  pentanoate
   ATP C10H12N5O13P3 + CoA + Pentanoate → AMP C10H12N5O7P + Diphosphate + Pentanoyl-CoA  (cytosol)
   Genes: PP_4549 or PP_4550

47. Fatty acid  CoA ligase  nonanoic acid transport via vectoral Co A coupling
   ATP C10H12N5O13P3 [cytosol] + CoA [cytosol] + H+ [periplasm] + Nonanoate C9H17O2 [periplasm] → AMP C10H12N5O7P [cytosol] + H+ [cytosol] + Nonanoyl CoA [cytosol] + Diphosphate [cytosol]
   Genes: PP_2213 or PP_4549 or PP_4550

48. Fatty acid CoA thioesterase  nonanoate
   H2O + Nonanoyl CoA → CoA + H+ + Nonanoate C9H17O2  (cytosol)
   Genes: PP_4762

49. Fatty acid  CoA ligase  nonanoic acid
   ATP C10H12N5O13P3 + CoA + Nonanoate C9H17O2 → AMP C10H12N5O7P + Nonanoyl CoA + Diphosphate  (cytosol)
   Genes: PP_4549 or PP_4550

50. Acyl CoA dehydrogenase  nonanoyl CoA
   FAD + Nonanoyl CoA ⇌ FADH2 + Nona 2 enoyl CoA  (cytosol)
   Genes: PP_1893

51. 3 hydroxyacyl CoA dehydratase  3 hydroxynonanoyl CoA
   H2O + Nona 2 enoyl CoA ⇌ 3 Hydroxynonanoyl CoA  (cytosol)
   Genes: PP_2136 or PP_2217

52. 3 hydroxyacyl CoA dehydrogenase  3 oxononaryl CoA
   3 Hydroxynonanoyl CoA + NAD+ → 3 Oxononanoyl CoA + H+ + NADH  (cytosol)
   Genes: PP_2136 or PP_2214

53. Acetyl CoA C acyltransferase  3 oxononaryl CoA
   3 Oxononanoyl CoA + CoA → Acetyl-CoA + Heptanoyl-COA  (cytosol)
   Genes: PP_2137 or PP_2215

54. Fatty acid  CoA ligase  Phenyl decanoate transport via vectoral Co A coupling
   ATP C10H12N5O13P3 [cytosol] + CoA [cytosol] + H+ [periplasm] + 10 Phenyldecanoic acid [periplasm] → AMP C10H12N5O7P [cytosol] + H+ [cytosol] + Phenyl Decanoyl CoA Phe C100CoA [cytosol] + Diphosphate [cytosol]
   Genes: PP_2213 or PP_4549 or PP_4550

55. Acyl CoA dehydrogenase  Phenyldecanoyl CoA
   FAD + Phenyl Decanoyl CoA Phe C100CoA ⇌ FADH2 + Phenyl deca 2 enoyl CoA  (cytosol)
   Genes: PP_0368 or PP_1893

56. 3 hydroxyacyl CoA dehydratase  3 hydroxyphenyldecanoyl CoA
   H2O + Phenyl deca 2 enoyl CoA ⇌ 3 Hydroxyphenyldecanoyl CoA  (cytosol)
   Genes: PP_2136 or PP_2217

57. 3 hydroxyacyl CoA dehydrogenase  3 oxophenydecanoyl CoA
   3 Hydroxyphenyldecanoyl CoA + NAD+ → 3 Oxophenyldecanoyl CoA + H+ + NADH  (cytosol)
   Genes: PP_2136

58. Acetyl CoA C acyltransferase  3 oxophenyldecanoyl CoA
   3 Oxophenyldecanoyl CoA + CoA → Acetyl-CoA + Phenyl Octanoyl CoA Phe C80CoA  (cytosol)
   Genes: PP_2137

59. Acyl CoA dehydrogenase  Phenyloctanoyl CoA
   FAD + Phenyl Octanoyl CoA Phe C80CoA ⇌ FADH2 + Phenyl octa 2 enoyl CoA  (cytosol)
   Genes: PP_0368 or PP_1893

60. 3 hydroxyacyl CoA dehydratase  3 hydroxyphenyloctanoyl CoA
   H2O + Phenyl octa 2 enoyl CoA ⇌ 3 Hydroxyphenyloctanoyl CoA  (cytosol)
   Genes: PP_2136 or PP_2217

61. 3 hydroxyacyl CoA dehydrogenase  3 oxophenyoctanoyl CoA
   3 Hydroxyphenyloctanoyl CoA + NAD+ → 3 Oxophenyloctanoyl CoA + H+ + NADH  (cytosol)
   Genes: PP_2136

62. Acetyl CoA C acyltransferase  3 oxophenyloctanoyl CoA
   3 Oxophenyloctanoyl CoA + CoA → Acetyl-CoA + Phenyl Hexanoyl CoA Phe C160CoA  (cytosol)
   Genes: PP_2137

63. Acyl CoA dehydrogenase  Phenylhexanoyl CoA
   FAD + Phenyl Hexanoyl CoA Phe C160CoA ⇌ FADH2 + Phenyl hexa 2 enoyl CoA  (cytosol)
   Genes: PP_0368 or PP_1893

64. 3 hydroxyacyl CoA dehydratase  3 hydroxyphenylhexanoyl CoA
   H2O + Phenyl hexa 2 enoyl CoA ⇌ 3 Hydroxyphenylhexanoyl CoA  (cytosol)
   Genes: PP_2136 or PP_2217

65. 3 hydroxyacyl CoA dehydrogenase  3 oxophenyhexanoyl CoA
   3 Hydroxyphenylhexanoyl CoA + NAD+ → 3 Oxophenylhexanoyl CoA + H+ + NADH  (cytosol)
   Genes: PP_2136

66. Acetyl CoA C acyltransferase  3 oxophenylhexanoyl CoA
   3 Oxophenylhexanoyl CoA + CoA → Acetyl-CoA + 4 Phenyl butyryl CoA Phe C4CoA  (cytosol)
   Genes: PP_2137

67. Acyl CoA dehydrogenase  Phenylbutyryl CoA
   FAD + 4 Phenyl butyryl CoA Phe C4CoA ⇌ FADH2 + 4 Phenyl but 2 enoyl CoA  (cytosol)
   Genes: PP_0368 or PP_1893

68. 3 hydroxyacyl CoA dehydratase  3 hydroxyphenylbutyryl CoA
   H2O + 4 Phenyl but 2 enoyl CoA ⇌ 3 Hydroxyphenylbutanoyl CoA  (cytosol)
   Genes: PP_2136 or PP_2217

69. 3 hydroxyacyl CoA dehydrogenase  3 oxophenybutyryl CoA
   3 Hydroxyphenylbutanoyl CoA + NAD+ → 3 Oxophenylbutanoyl CoA + H+ + NADH  (cytosol)
   Genes: PP_2136

70. Acetyl CoA C acyltransferase  3 oxophenylbutyryl CoA
   3 Oxophenylbutanoyl CoA + CoA → Acetyl-CoA + Phenylacetyl-CoA  (cytosol)
   Genes: PP_2137

71. Fatty acid  CoA ligase  Phenyl pentanoate transport via vectoral Co A coupling
   ATP C10H12N5O13P3 [cytosol] + CoA [cytosol] + H+ [periplasm] + 5 phenylvaleric acid [periplasm] → AMP C10H12N5O7P [cytosol] + H+ [cytosol] + Diphosphate [cytosol] + Phenyl Pentanoyl CoA Phe C50CoA [cytosol]
   Genes: PP_2213 or PP_4549 or PP_4550

72. Acyl CoA dehydrogenase  Phenylpentanoyl CoA
   FAD + Phenyl Pentanoyl CoA Phe C50CoA ⇌ FADH2 + Phenyl pent 2 enoyl CoA  (cytosol)
   Genes: PP_0368 or PP_1893

73. 3 hydroxyacyl CoA dehydratase  3 hydroxyphenylpentanoyl CoA
   H2O + Phenyl pent 2 enoyl CoA ⇌ 3 Hydroxyphenylpentanoyl CoA  (cytosol)
   Genes: PP_2136 or PP_2217

74. 3 hydroxyacyl CoA dehydrogenase  3 oxophenypentanoyl CoA
   3 Hydroxyphenylpentanoyl CoA + NAD+ → 3 Oxophenylpentanoyl CoA + H+ + NADH  (cytosol)
   Genes: PP_2136

75. Acetyl CoA C acyltransferase  3 oxophenylpentaoyl CoA
   3 Oxophenylpentanoyl CoA + CoA → Acetyl-CoA + 3 Phenyl propionyl CoA Phe C30 CoA  (cytosol)
   Genes: PP_2137

76. Acyl CoA dehydrogenase  Phenylpropionyl CoA
   FAD + 3 Phenyl propionyl CoA Phe C30 CoA ⇌ Cinnamoyl CoA + FADH2  (cytosol)
   Genes: PP_0368 or PP_1893

77. Fatty acid  CoA ligase  Phenyl hexanoate transport via vectoral Co A coupling
   ATP C10H12N5O13P3 [cytosol] + CoA [cytosol] + H+ [periplasm] + 6 Phenylhexanoic acid [periplasm] → AMP C10H12N5O7P [cytosol] + H+ [cytosol] + Phenyl Hexanoyl CoA Phe C160CoA [cytosol] + Diphosphate [cytosol]
   Genes: PP_2213 or PP_4549 or PP_4550

78. Fatty acid  CoA ligase  Phenyl heptanoate transport via vectoral Co A coupling
   ATP C10H12N5O13P3 [cytosol] + CoA [cytosol] + H+ [periplasm] + 7 Phenylheptanoic acid [periplasm] → AMP C10H12N5O7P [cytosol] + H+ [cytosol] + Phenyl Heptanoyl CoA Phe C70CoA [cytosol] + Diphosphate [cytosol]
   Genes: PP_2213 or PP_4549 or PP_4550

79. Acyl CoA dehydrogenase  Phenylheptanoyl CoA
   FAD + Phenyl Heptanoyl CoA Phe C70CoA ⇌ FADH2 + Phenyl hepta 2 enoyl CoA  (cytosol)
   Genes: PP_0368 or PP_1893

80. 3 hydroxyacyl CoA dehydratase  3 hydroxyphenylheptanoyl CoA
   H2O + Phenyl hepta 2 enoyl CoA ⇌ 3 Hydroxyphenylheptanoyl CoA  (cytosol)
   Genes: PP_2136 or PP_2217

81. 3 hydroxyacyl CoA dehydrogenase  3 oxophenyheptanoyl CoA
   3 Hydroxyphenylheptanoyl CoA + NAD+ → 3 Oxophenylheptanoyl CoA + H+ + NADH  (cytosol)
   Genes: PP_2136

82. Acetyl CoA C acyltransferase  3 oxophenylheptanoyl CoA
   3 Oxophenylheptanoyl CoA + CoA → Acetyl-CoA + Phenyl Pentanoyl CoA Phe C50CoA  (cytosol)
   Genes: PP_2137

83. Fatty acid  CoA ligase  Phenyl octanoate transport via vectoral Co A coupling
   ATP C10H12N5O13P3 [cytosol] + CoA [cytosol] + H+ [periplasm] + 8 Phenyloctanoic acid [periplasm] → AMP C10H12N5O7P [cytosol] + H+ [cytosol] + Phenyl Octanoyl CoA Phe C80CoA [cytosol] + Diphosphate [cytosol]
   Genes: PP_2213 or PP_4549 or PP_4550

84. Fatty acid  CoA ligase  Phenyl nonanoate transport via vectoral Co A coupling
   ATP C10H12N5O13P3 [cytosol] + CoA [cytosol] + H+ [periplasm] + 9 Phenylnonanoic acid [periplasm] → AMP C10H12N5O7P [cytosol] + H+ [cytosol] + Phenyl nonanoyl CoA Phe C90CoA [cytosol] + Diphosphate [cytosol]
   Genes: PP_2213 or PP_4549 or PP_4550

85. Acyl CoA dehydrogenase  Phenylnonanoyl CoA
   FAD + Phenyl nonanoyl CoA Phe C90CoA ⇌ FADH2 + Phenyl nona 2 enoyl CoA  (cytosol)
   Genes: PP_0368 or PP_1893

86. 3 hydroxyacyl CoA dehydratase  3 hydroxyphenylnonanoyl CoA
   H2O + Phenyl nona 2 enoyl CoA ⇌ 3 Hydroxyphenylnonanoyl CoA  (cytosol)
   Genes: PP_2136 or PP_2217

87. 3 hydroxyacyl CoA dehydrogenase  3 oxophenynonanoyl CoA
   3 Hydroxyphenylnonanoyl CoA + NAD+ → 3 Oxophenylnonanoyl CoA + H+ + NADH  (cytosol)
   Genes: PP_2136

88. Acetyl CoA C acyltransferase  3 oxophenylnonanoyl CoA
   3 Oxophenylnonanoyl CoA + CoA → Acetyl-CoA + Phenyl Heptanoyl CoA Phe C70CoA  (cytosol)
   Genes: PP_2137

89. Fatty acid  CoA ligase  6 acetylthiohexanoate transport via vectoral Co A coupling
   6 acetylthiohexanoic acid [periplasm] + ATP C10H12N5O13P3 [cytosol] + CoA [cytosol] + H+ [periplasm] → 6 Acetylthiohexanoyl CoA [cytosol] + AMP C10H12N5O7P [cytosol] + H+ [cytosol] + Diphosphate [cytosol]
   Genes: PP_2213 or PP_4549 or PP_4550

90. Acyl CoA dehydrogenase  6 acetylthiohexanoyl CoA
   6 Acetylthiohexanoyl CoA + FAD ⇌ 6 acetylthiohex 2 enoyl CoA + FADH2  (cytosol)
   Genes: PP_1893

91. 3 hydroxyacyl CoA dehydratase  3 hydroxy 6 acetylthiohexanoyl CoA
   6 acetylthiohex 2 enoyl CoA + H2O ⇌ 3 Hydroxy 6 acetylthiohexanoyl CoA  (cytosol)
   Genes: PP_2136 or PP_2217

92. 3 hydroxyacyl CoA dehydrogenase  3 oxo 6acetylthiohexanoyl CoA
   3 Hydroxy 6 acetylthiohexanoyl CoA + NAD+ → 3 Oxo 6 acetylthiohexanoyl CoA + H+ + NADH  (cytosol)
   Genes: PP_2136 or PP_2214

93. Acetyl CoA C acyltransferase  3 oxo 6 acetylthiohexanoyl CoA
   3 Oxo 6 acetylthiohexanoyl CoA + CoA → 4 Acetylthiobutanoyl CoA + Acetyl-CoA  (cytosol)
   Genes: PP_2137 or PP_2215

94. Acyl CoA dehydrogenase  4 acetylthiobutanoyl CoA
   4 Acetylthiobutanoyl CoA + FAD ⇌ 4 acetylthiobut 2 enoyl CoA + FADH2  (cytosol)
   Genes: PP_1893

95. 3 hydroxyacyl CoA dehydratase  3 hydroxy 4 acetylthiobutanoyl CoA
   4 acetylthiobut 2 enoyl CoA + H2O ⇌ 3 Hydroxy 4 acetylthiobutanyl CoA  (cytosol)
   Genes: PP_2136 or PP_2217

96. 3 hydroxyacyl CoA dehydrogenase  3 oxo  11Z  octadecenyl CoA
   3 hydroxy 11Z octadecenyl CoA + NAD+ → 3 oxo 11Z octadecenyl CoA + H+ + NADH  (cytosol)
   Genes: PP_2136 or PP_2214

97. Acetyl CoA C acyltransferase  cis hexadec 9 enoyl CoA
   3 oxo 11Z octadecenyl CoA + CoA → Acetyl-CoA + Hexadecenoyl-CoA (n-C16:1CoA)  (cytosol)
   Genes: PP_2137 or PP_2215

98. 3 hydroxyacyl CoA dehydrogenase  3 oxo  9Z  hexadecenyl CoA
   S 3 hydroxy 9Z hexadecenyl CoA + NAD+ → 3 oxo 9Z hexadecenyl CoA + H+ + NADH  (cytosol)
   Genes: PP_2136 or PP_2214

99. Acetyl CoA C acyltransferase  cis tetradec 7 enoyl CoA
   3 oxo 9Z hexadecenyl CoA + CoA → Acetyl-CoA + Tetradecenoyl-CoA (n-C14:1CoA)  (cytosol)
   Genes: PP_2137 or PP_2215

100. 3 hydroxyacyl CoA dehydrogenase  3 oxo  7Z  tetradecenyl CoA
   S 3 hydroxy 7Z tetradecenyl CoA + NAD+ → 3 oxo 7Z tetradecenyl CoA + H+ + NADH  (cytosol)
   Genes: PP_2136 or PP_2214

101. Acetyl CoA C acyltransferase  cis dodedec 5 enoyl CoA  C121d5
   3 oxo 7Z tetradecenyl CoA + CoA → Acetyl-CoA + Cis dodedec 5 enoyl CoA  (cytosol)
   Genes: PP_2137 or PP_2215

102. 3 hydroxyacyl CoA dehydrogenase  3 oxo  5Z  dodedecenyl CoA
   S 3 hydroxy 5Z dodedecenyl CoA + NAD+ → 3 oxo 5Z dodedecenyl CoA + H+ + NADH  (cytosol)
   Genes: PP_2136 or PP_2214

103. Acetyl CoA C acyltransferase  cis dec 3 enoyl CoA  C101d3
   3 oxo 5Z dodedecenyl CoA + CoA → Acetyl-CoA + 1-decanoyl-CoA  (cytosol)
   Genes: PP_2137 or PP_2215

104. Decenyl coa cis trans isomerization  cis dec 3 enoyl CoA
   1-decanoyl-CoA → Trans-Dec-2-enoyl-CoA  (cytosol)
   Genes: PP_2136

105. 3 hydroxyacyl CoA dehydrogenase  3 oxo  9Z  octadecenyl CoA
   S 3 hydroxy 9Z octadecenyl CoA + NAD+ → 3 oxo 9Z octadecenyl CoA + H+ + NADH  (cytosol)
   Genes: PP_2136 or PP_2214

106. Acetyl CoA C acyltransferase  cis hexadec 7 enoyl CoA
   3 oxo 9Z octadecenyl CoA + CoA → Acetyl-CoA + Cis hexadec 7 enoyl CoA  (cytosol)
   Genes: PP_2137 or PP_2215

107. 3 hydroxyacyl CoA dehydrogenase  3 oxo  7Z  hexadecenyl CoA
   S 3 hydroxy 7Z hexadecenyl CoA + NAD+ → 3 oxo 7Z hexadecenyl CoA + H+ + NADH  (cytosol)
   Genes: PP_2136 or PP_2214

108. Acetyl CoA C acyltransferase  cis tetradec 5 enoyl CoA
   3 oxo 7Z hexadecenyl CoA + CoA → Acetyl-CoA + Cis tetradec 5 enoyl CoATetradecenoyl CoA n C141d5CoA  (cytosol)
   Genes: PP_2137 or PP_2215

109. 3 hydroxyacyl CoA dehydrogenase  3 oxo  5Z  tetradecenyl CoA
   3-hydroxy-(5Z)-dodecenoyl-CoA + NAD+ → 3 oxo 5Z tetradecenyl CoA + H+ + NADH  (cytosol)
   Genes: PP_2136 or PP_2214

110. Acetyl CoA C acyltransferase  cis dodedec 3 enoyl CoA  C121d3
   3 oxo 5Z tetradecenyl CoA + CoA → Acetyl-CoA + Cis dodedec 3 enoyl CoAdodedecenoyl CoA n C121d3CoA  (cytosol)
   Genes: PP_2137 or PP_2215

111. Dodecenyl coa cis trans isomerization  cis dodec 3 enoyl CoA
   Cis dodedec 3 enoyl CoAdodedecenoyl CoA n C121d3CoA → Trans-Dodec-2-enoyl-CoA  (cytosol)
   Genes: PP_2136

112. 3 hydroxyacyl CoA dehydrogenase  3 oxo  6Z  octadecenyl CoA
   S 3 hydroxy 6Z octadecenyl CoA + NAD+ → 3 oxo 6Z octadecenyl CoA + H+ + NADH  (cytosol)
   Genes: PP_2136 or PP_2214

113. Acetyl CoA C acyltransferase  cis hexadec 4 enoyl CoA
   3 oxo 6Z octadecenyl CoA + CoA → Acetyl-CoA + Cis hexadec 4 enoyl CoA  (cytosol)
   Genes: PP_2137 or PP_2215

114. 3 hydroxyacyl CoA dehydrogenase  3 oxo  4Z  hexadecenyl CoA
   S 3 hydroxy 4Z hexadecenyl CoA + NAD+ → 3 oxo 4Z hexadecenyl CoA + H+ + NADH  (cytosol)
   Genes: PP_2136 or PP_2214

115. Acetyl CoA C acyltransferase  cis tetradec 2 enoyl CoA
   3 oxo 4Z hexadecenyl CoA + CoA → Acetyl-CoA + Cis tetradec 2 enoyl CoATetradecenoyl CoA n C141 2Z CoA  (cytosol)
   Genes: PP_2137 or PP_2215

116. 3 hydroxyacyl CoA dehydrogenase  3 oxo  9Z 12Z  octadec dienyl CoA
   S 3 hydroxy 9Z 12Z octadecedienyl CoA + NAD+ → 3 oxo 9Z 12Z octadec dienyl CoA + H+ + NADH  (cytosol)
   Genes: PP_2136 or PP_2214

117. Acetyl CoA C acyltransferase  cis cis hexadec 7 10 dienoyl CoA
   3 oxo 9Z 12Z octadec dienyl CoA + CoA → Acetyl-CoA + Cis cis hexadec 7 10 dienoyl CoA  (cytosol)
   Genes: PP_2137 or PP_2215

118. 3 hydroxyacyl CoA dehydrogenase  3 oxo  7Z 10Z  hexadec dienyl CoA
   3-hydroxy-(7Z,10Z)-hexadecadienoyl-CoA + NAD+ → 3-oxo-(7Z,10Z)-hexadecadienoyl-CoA + H+ + NADH  (cytosol)
   Genes: PP_2136 or PP_2214

119. Acetyl CoA C acyltransferase  cis cis tetradec 5 8 dienoyl CoA
   3-oxo-(7Z,10Z)-hexadecadienoyl-CoA + CoA → Acetyl-CoA + Cis cis tetradec 5 8 dienoyl CoA  (cytosol)
   Genes: PP_2137 or PP_2215

120. 3 hydroxyacyl CoA dehydrogenase  3 oxo  5Z 8Z  tetradec dienyl CoA
   S 3 hydroxy 5Z 8Z tetradecedienyl CoA + NAD+ → 3 oxo 5Z 8Z tetradec dienyl CoA + H+ + NADH  (cytosol)
   Genes: PP_2136 or PP_2214

121. Acetyl CoA C acyltransferase  cis cis dodedec 3 6 dienoyl CoA
   3 oxo 5Z 8Z tetradec dienyl CoA + CoA → Acetyl-CoA + Cis cis dodedec 3 6 dienoyl CoA  (cytosol)
   Genes: PP_2137 or PP_2215

122. Cis trans isomerization  cis trans isomerization  3Z 6Z dodec dienoyl CoA
   Cis cis dodedec 3 6 dienoyl CoA → Trans cis dodedec 2 6 dienoyl CoA  (cytosol)
   Genes: PP_2136

123. 3 hydroxyacyl CoA dehydrogenase  3 oxo  6Z  dodedecenyl CoA
   S 3 hydroxy 6Z dodedecenyl CoA + NAD+ → 3 oxo 6Z dodedecenyl CoA + H+ + NADH  (cytosol)
   Genes: PP_2136 or PP_2214

124. Acetyl CoA C acyltransferase  4 cis decenoyl CoA
   3 oxo 6Z dodedecenyl CoA + CoA → Acetyl-CoA + 4 cis decenoyl CoA  (cytosol)
   Genes: PP_2137 or PP_2215

125. 3 hydroxyacyl CoA dehydrogenase  3 oxo  4Z  decenyl CoA
   3 Hydroxy 4Z decenoyl CoA + NAD+ → 3 oxo 4Z decenoyl CoA + H+ + NADH  (cytosol)
   Genes: PP_2136 or PP_2214

126. Triacylglycerol lipase  extracellular hexadecanoate
   H2O + Triacylglycerol hexadecanoate → 1,2-Diacyl-sn-glycerol (dihexadecanoyl, n-C16:0) + H+ + Hexadecanoate (n-C16:0)  (extracellular space)
   Genes: PP_4854

127. Diacyl sn glycerol lipase  extracellular hexadecanoate
   1,2-Diacyl-sn-glycerol (dihexadecanoyl, n-C16:0) + H2O → 1 Acyl sn glycerol hexadecanoate + H+ + Hexadecanoate (n-C16:0)  (extracellular space)
   Genes: PP_4854

128. Acylglycerol lipase  extracellular hexadecanoate
   1 Acyl sn glycerol hexadecanoate + H2O → H+ + Glycerol + Hexadecanoate (n-C16:0)  (extracellular space)
   Genes: PP_4854

129. Triacylglycerol lipase  extracellular octadecanoate
   H2O + Triacylglycerol octadecanoate → 1,2-Diacyl-sn-glycerol (dioctadecanoyl, n-C18:0) + H+ + Octadecanoate (n-C18:0)  (extracellular space)
   Genes: PP_4854

130. Diacyl sn glycerol lipase  extracellular octadecanoate
   1,2-Diacyl-sn-glycerol (dioctadecanoyl, n-C18:0) + H2O → 1 Acyl sn glycerol octadecanoate + H+ + Octadecanoate (n-C18:0)  (extracellular space)
   Genes: PP_4854

131. Acylglycerol lipase  extracellular octadecanoate
   1 Acyl sn glycerol octadecanoate + H2O → H+ + Glycerol + Octadecanoate (n-C18:0)  (extracellular space)
   Genes: PP_4854

132. Triacylglycerol lipase  extracellular nC181d9
   H2O + Triacylglycerol nC181d9 → 1 2 Diacyl sn glycerol nC181d9 + H+ + Octadecenoate (n-C18:1)  (extracellular space)
   Genes: PP_4854

133. Diacyl sn glycerol lipase  extracellular nC181d9
   1 2 Diacyl sn glycerol nC181d9 + H2O → 1 Acyl sn glycerol nC181d9 + H+ + Octadecenoate (n-C18:1)  (extracellular space)
   Genes: PP_4854

134. Acylglycerol lipase  extracellular nC181d9
   1 Acyl sn glycerol nC181d9 + H2O → H+ + Glycerol + Octadecenoate (n-C18:1)  (extracellular space)
   Genes: PP_4854

135. Triacylglycerol lipase  extracellular nC181d9d12
   H2O + Triacylglycerol nC182d9d12 → 1 2 Diacyl sn glycerol nC182d9d12 + H+ + Linoleic acid (all cis C18:2) n-6  (extracellular space)
   Genes: PP_4854

136. Diacyl sn glycerol lipase  extracellular nC181d9d12
   1 2 Diacyl sn glycerol nC182d9d12 + H2O → 1 Acyl sn glycerol nC182d9d12 + H+ + Linoleic acid (all cis C18:2) n-6  (extracellular space)
   Genes: PP_4854

137. Acylglycerol lipase  extracellular nC181d9d12
   1 Acyl sn glycerol nC182d9d12 + H2O → H+ + Glycerol + Linoleic acid (all cis C18:2) n-6  (extracellular space)
   Genes: PP_4854

138. 3R 3 Hydroxypentanoyl CoA reductase
   3-Hydroxypentoyl-CoA + NADP+ → H+ + NADPH + 3 Oxopentanoyl CoA  (cytosol)
   Genes: PP_2136

139. 3 Oxopentanoyl CoA thiolase
   CoA + 3 Oxopentanoyl CoA → Acetyl-CoA + Propanoyl-CoA  (cytosol)
   Genes: PP_2137

Genes: PP_2136, PP_2008, PP_1893, PP_2217, PP_4762, PP_4549, PP_4550, PP_2213, PP_2214, PP_2137, PP_2215, PP_4854, PP_0368